One subsystem of LPL_RA9 (Devlin-Moyer/macaw), a genome-scale metabolic model of Lactiplantibacillus plantarum WCFS1: 4 reactions and 9 genes.

- 2 ATP + L-glutamine + hydrogencarbonate + H2O -> 2 ADP + carbamoyl phosphate + L-glutamate + 2 H+ + phosphate in the system. carbamoyl phosphate synthase;carbamoyl-phosphate synthetase;glutamine-dependent carbamoyl-phosphate synthase;carbamoyl-phosphate synthase (glutamine-hydrolysing);carbamoyl phosphate synthetase (EC 6.3.5.5), encoded by lp_0526 or lp_0527 or lp_1783 or lp_1784 or lp_2700 or lp_2701.
- carbamoyl phosphate + L-ornithine <-> L-citrulline + H+ + phosphate in the system. ornithine carbamoyltransferase;ornithine carbamoyltransferase, catabolic;L-ornithine carbamoyltransferase (EC 2.1.3.3), encoded by lp_0532.
- ATP + L-aspartate + L-citrulline -> AMP + L-arginino-succinate + diphosphate + H+ in the system. argininosuccinate synthase;arginosuccinate synthetase (EC 6.3.4.5), encoded by lp_0775.
- L-arginino-succinate <-> L-arginine + fumarate in the system. argininosuccinate lyase;argininosuccinase (EC 4.3.2.1), encoded by lp_0776.

Subsystem: L-arginine biosynthesis I (via L-ornithine)